Starch and sucrose metabolism in Companilactobacillus farciminis
Subsystem of Lactobacillus farciminis strain CNCM-I-3699-R (Tjmoutinho/Lactobacillus), a genome-scale metabolic model of Companilactobacillus farciminis. It holds 9 reactions and 11 genes.
The model file names no subsystems; reactions are grouped by the subsystem or pathway that their identifiers have in BiGG, VMH, KEGG or MetaCyc, so a group may be only a fragment of its pathway.

reaction | equation | compartment | EC | gene rule | PMID
alpha,alpha-Trehalose:orthophosphate beta-D-glucosyltransferase | Phosphate + TRHL <-> D-Glucose + beta-D-Glucose 1-phosphate | cytosol | 2.4.1.64 | (1612_._28_._peg_._1059 or 1612_._28_._peg_._1862 or 1612_._28_._peg_._312) and (1612_._28_._peg_._1059 or 1612_._28_._peg_._312) | -
Maltose:phosphate 1-beta-D-glucosyltransferase | Phosphate + Maltose <-> D-Glucose + beta-D-Glucose 1-phosphate | cytosol | 2.4.1.8 | (1612_._28_._peg_._1059 or 1612_._28_._peg_._1862 or 1612_._28_._peg_._312) and (1612_._28_._peg_._1059 or 1612_._28_._peg_._312) | -
alpha,alpha-Trehalose-6-phosphate phosphoglucohydrolase | H2O + Trehalose 6-phosphate <-> D-Glucose + D-glucose-6-phosphate | cytosol | 3.2.1.122, 3.2.1.93 | 1612_._28_._peg_._469 or 1612_._28_._peg_._690 | -
Maltodextrin glucosidase (maltotriose) | H2O + Amylotriose <-> D-Glucose + Maltose | cytosol | 2.4.1.8, 3.2.1.20 | 1612_._28_._peg_._1855 or 1612_._28_._peg_._723 | -
maltose glucohydrolase | H2O + Maltose -> 2 D-Glucose | cytosol | 3.2.1.20 | (1612_._28_._peg_._1855 or 1612_._28_._peg_._723) or 1612_._28_._peg_._697 | -
beta-D-Glucose 1-phosphate 1,6-phosphomutase | beta-D-Glucose 1-phosphate <-> beta-D-Glucose 6-phosphate | cytosol | 5.4.2.6 | 1612_._28_._peg_._1863 or 1612_._28_._peg_._1863 | -
cellobiose glucohydrolase | H2O + CELB -> 2 beta-D-Glucose | cytosol | 3.2.1.21 | 1612_._28_._peg_._85 | -
3-phospho-D-glyceroyl-phosphate:alpha-D-glucose-1-phosphate 6-phosphotransferase | H+ + Glucose-1-phosphate + 1,3-Bisphospho-D-glycerate <-> 3-Phosphoglycerate + alpha-D-glucose-1,6-biphosphate | cytosol | 2.7.1.106 | 1612_._28_._peg_._2122 | -
cellobiose glucohydrolase | H2O + CELB -> 2 D-Glucose | cytosol | 3.2.1.21, 3.2.1.74 | 1612_._28_._peg_._85 | -